One subsystem of KBase model GCF_000511405.1, a genome-scale metabolic model of Paenibacillus larvae subsp. larvae DSM 25430: 99 reactions and 16 genes.
The model file names no subsystems; reactions are grouped by the subsystem or pathway that their identifiers have in BiGG, VMH, KEGG or MetaCyc, so a group may be only a fragment of its pathway.

- H2O + 1-Acyl-sn-glycero-3-phosphoethanolamine hexadec-9-enoyl <-> H+ + Glycerophosphoethanolamine + hexadecenoate in the cytosol. Lysophospholipase L1 (2-acylglycerophosphoethanolamine, n-C16:1) (periplasm) (EC 3.1.1.5), encoded by ERIC2_RS15225 and ERIC2_RS08850.
- H2O + 2-Acyl-sn-glycero-3-phosphoethanolamine dodecanoyl <-> H+ + Glycerophosphoethanolamine + ddca in the cytosol. Lysophospholipase L2 (2-acylglycerophosphoethanolamine, n-C12:0) (EC 3.1.1.5), encoded by ERIC2_RS15225 and ERIC2_RS08850.
- H2O + L-2-Lysophosphatidylethanolamine <-> H+ + Glycerophosphoethanolamine + octadecenoate in the cytosol. Lysophospholipase L1 (2-acylglycerophosphoethanolamine, n-C18:1) (periplasm) (EC 3.1.1.5), encoded by ERIC2_RS15225 and ERIC2_RS08850.
- H2O + 2-Acyl-sn-glycero-3-phosphoethanolamine (n-C16:0) <-> H+ + Palmitate + Glycerophosphoethanolamine in the cytosol. Lysophospholipase L2 (2-acylglycerophosphoethanolamine, n-C16:0) (EC 3.1.1.5), encoded by ERIC2_RS15225 and ERIC2_RS08850.
- H2O + 1-hexadecanoyl-sn-glycerol 3-phosphate <-> 2 H+ + Glycerol-3-phosphate + Palmitate in the cytosol. Lysophospholipase L1 (2-acylglycerophosphotidate, n-C16:0) (periplasm) (EC 3.1.1.5), encoded by ERIC2_RS15225 and ERIC2_RS08850.
- H2O + 2-dodecanoyl-sn-glycerol 3-phosphate <-> 2 H+ + Glycerol-3-phosphate + ddca in the cytosol. Lysophospholipase L2 (2-acylglycerophosphotidate, n-C12:0) (EC 3.1.1.5), encoded by ERIC2_RS15225 and ERIC2_RS08850.
- H2O + 1-dodecanoyl-sn-glycerol 3-phosphate <-> H+ + Glycerol-3-phosphate + ddca in the cytosol. Lysophospholipase L1 (2-acylglycerophosphotidate, n-C12:0) (periplasm) (EC 3.1.1.5), encoded by ERIC2_RS15225 and ERIC2_RS08850.
- H2O + 2-octadec-11-enoyl-sn-glycerol 3-phosphate <-> 2 H+ + Glycerol-3-phosphate + octadecenoate in the cytosol. Lysophospholipase L2 (2-acylglycerophosphotidate, n-C18:1) (EC 3.1.1.5), encoded by ERIC2_RS15225 and ERIC2_RS08850.
- H2O + 1-octadec-11-enoyl-sn-glycerol 3-phosphate <-> 2 H+ + Glycerol-3-phosphate + octadecenoate in the cytosol. Lysophospholipase L1 (2-acylglycerophosphotidate, n-C18:1) (periplasm) (EC 3.1.1.5), encoded by ERIC2_RS15225 and ERIC2_RS08850.
- NADP + Glycerol-3-phosphate <-> NADPH + H+ + Glycerone-phosphate in the cytosol. sn-Glycerol-3-phosphate:NADP+ 2-oxidoreductase (EC 1.1.1.94), encoded by ERIC2_RS06445. KEGG R00844.
- NAD + Glycerol-3-phosphate <-> NADH + H+ + Glycerone-phosphate in the cytosol. sn-Glycerol-3-phosphate:NAD+ 2-oxidoreductase (EC 1.1.1.8, 1.1.1.94), encoded by ERIC2_RS06445. KEGG R00842.
- H+ + Glycerol-3-phosphate + Octadecanoyl-ACP -> ACP + 1-octadecanoyl-sn-glycerol 3-phosphate in the cytosol. glycerol-3-phosphate acyltransferase (C18:0) (EC 2.3.1.15), encoded by ERIC2_RS10515 and ERIC2_RS06440.
- H2O + 1-octadecanoyl-sn-glycerol 3-phosphate <-> H+ + Glycerol-3-phosphate + ocdca in the cytosol. Lysophospholipase L1 (2-acylglycerophosphotidate, n-C18:0) (periplasm) (EC 3.1.1.5), encoded by ERIC2_RS15225 and ERIC2_RS08850.
- Glycerol-3-phosphate + CDP-1,2-dihexadecanoylglycerol <-> CMP + Phosphatidylglycerophosphate dihexadecanoyl in the cytosol. Phosphatidylglycerol synthase (n-C16:0) (EC 2.7.8.5), encoded by ERIC2_RS00395 and ERIC2_RS09935.
- H2O + Phosphatidylglycerophosphate dihexadecanoyl -> Phosphate + H+ + Phosphatidylglycerol dihexadecanoyl in the cytosol. phosphatidylglycerol phosphate phosphatase (n-C16:0) (EC 3.1.3.27), encoded by ERIC2_RS08510.
- Glycerol-3-phosphate + CDP-1,2-dioctadec-11-enoylglycerol <-> CMP + Phosphatidylglycerophosphate dioctadec-11-enoyl in the cytosol. Phosphatidylglycerol synthase (n-C18:1) (EC 2.7.8.5), encoded by ERIC2_RS00395 and ERIC2_RS09935.
- H2O + Phosphatidylglycerophosphate dioctadec-11-enoyl -> Phosphate + H+ + Phosphatidylglycerol dioctadec-11-enoyl in the cytosol. phosphatidylglycerol phosphate phosphatase (n-C18:1) (EC 3.1.3.27), encoded by ERIC2_RS08510.
- H2O + 2-octadecanoyl-sn-glycerol 3-phosphate <-> 2 H+ + Glycerol-3-phosphate + ocdca in the cytosol. Lysophospholipase L2 (2-acylglycerophosphotidate, n-C18:0) (EC 3.1.1.5), encoded by ERIC2_RS15225 and ERIC2_RS08850.
- H2O + 2-hexadec-9-enoyl-sn-glycerol 3-phosphate <-> 2 H+ + Glycerol-3-phosphate + hexadecenoate in the cytosol. Lysophospholipase L2 (2-acylglycerophosphotidate, n-C16:1) (EC 3.1.1.5), encoded by ERIC2_RS15225 and ERIC2_RS08850.
- Glycerol-3-phosphate + Dodecanoyl-ACP -> ACP + 1-dodecanoyl-sn-glycerol 3-phosphate in the cytosol. glycerol-3-phosphate acyltransferase (C12:0) (EC 2.3.1.15), encoded by ERIC2_RS10515 and ERIC2_RS06440.
- H+ + Dodecanoyl-ACP + 1-dodecanoyl-sn-glycerol 3-phosphate -> ACP + 1,2-didodecanoyl-sn-glycerol 3-phosphate in the cytosol. 1-tetradecanoyl-sn-glycerol 3-phosphate O-acyltransferase (n-C12:0) (EC 2.3.1.51), encoded by ERIC2_RS06405.
- CTP + 1,2-didodecanoyl-sn-glycerol 3-phosphate <-> PPi + H+ + CDP-1,2-didodecanoylglycerol in the cytosol. CDP-diacylglycerol synthetase (n-C12:0) (EC 2.7.7.41), encoded by ERIC2_RS10125.
- L-Serine + CDP-1,2-didodecanoylglycerol -> CMP + 2 H+ + phosphatidylserine didodecanoyl in the cytosol. Phosphatidylserine syntase (n-C12:0) (EC 2.7.8.8), encoded by ERIC2_RS18520.
- 2 H+ + phosphatidylserine didodecanoyl <-> CO2 + phosphatidylethanolamine didodecanoyl in the cytosol. Phosphatidylserine decarboxylase (n-C12:0) (EC 4.1.1.65), encoded by ERIC2_RS13985.
- Glycerol-3-phosphate + CDP-1,2-didodecanoylglycerol <-> CMP + Phosphatidylglycerophosphate didodecanoyl in the cytosol. Phosphatidylglycerol synthase (n-C12:0) (EC 2.7.8.5), encoded by ERIC2_RS00395 and ERIC2_RS09935.
- H2O + Phosphatidylglycerophosphate didodecanoyl -> Phosphate + H+ + Phosphatidylglycerol didodecanoyl in the cytosol. phosphatidylglycerol phosphate phosphatase (n-C14:0) (EC 3.1.3.27), encoded by ERIC2_RS08510.
- Glycerol-3-phosphate + CDP-1,2-dioctadecanoylglycerol <-> CMP + Phosphatidylglycerophosphate dioctadecanoyl in the cytosol. Phosphatidylglycerol synthase (n-C18:0) (EC 2.7.8.5), encoded by ERIC2_RS00395 and ERIC2_RS09935.
- H2O + Phosphatidylglycerophosphate dioctadecanoyl -> Phosphate + H+ + Phosphatidylglycerol dioctadecanoyl in the cytosol. phosphatidylglycerol phosphate phosphatase (n-C18:0) (EC 3.1.3.27), encoded by ERIC2_RS08510.
- H2O + 2-hexadecanoyl-sn-glycerol 3-phosphate <-> 2 H+ + Glycerol-3-phosphate + Palmitate in the cytosol. Lysophospholipase L2 (2-acylglycerophosphotidate, n-C16:0) (EC 3.1.1.5), encoded by ERIC2_RS15225 and ERIC2_RS08850.
- Glycerol-3-phosphate + Myristoyl-ACP -> ACP + 1-tetradecanoyl-sn-glycerol 3-phosphate in the cytosol. glycerol-3-phosphate acyltransferase (C14:0) (EC 2.3.1.15), encoded by ERIC2_RS10515 and ERIC2_RS06440.
- H+ + Myristoyl-ACP + 1-tetradecanoyl-sn-glycerol 3-phosphate -> ACP + 1,2-ditetradecanoyl-sn-glycerol 3-phosphate in the cytosol. 1-tetradecanoyl-sn-glycerol 3-phosphate O-acyltransferase (n-C14:0) (EC 2.3.1.51), encoded by ERIC2_RS06405.
- CTP + 1,2-ditetradecanoyl-sn-glycerol 3-phosphate <-> PPi + H+ + CDP-1,2-ditetradecanoylglycerol in the cytosol. CDP-diacylglycerol synthetase (n-C14:0) (EC 2.7.7.41), encoded by ERIC2_RS10125.
- L-Serine + CDP-1,2-ditetradecanoylglycerol -> CMP + 2 H+ + phosphatidylserine ditetradecanoyl in the cytosol. Phosphatidylserine syntase (n-C14:0) (EC 2.7.8.8), encoded by ERIC2_RS18520.
- 2 H+ + phosphatidylserine ditetradecanoyl <-> CO2 + phosphatidylethanolamine ditetradecanoyl in the cytosol. Phosphatidylserine decarboxylase (n-C14:0) (EC 4.1.1.65), encoded by ERIC2_RS13985.
- Glycerol-3-phosphate + CDP-1,2-ditetradecanoylglycerol <-> CMP + Phosphatidylglycerophosphate ditetradecanoyl in the cytosol. Phosphatidylglycerol synthase (n-C14:0) (EC 2.7.8.5), encoded by ERIC2_RS00395 and ERIC2_RS09935.
- H2O + Phosphatidylglycerophosphate ditetradecanoyl -> Phosphate + H+ + Phosphatidylglycerol ditetradecanoyl in the cytosol. phosphatidylglycerol phosphate phosphatase (n-C14:0) (EC 3.1.3.27), encoded by ERIC2_RS08510.
- H2O + 1-tetradecanoyl-sn-glycerol 3-phosphate <-> H+ + Glycerol-3-phosphate + Myristic acid in the cytosol. Lysophospholipase L1 (2-acylglycerophosphotidate, n-C14:0) (periplasm) (EC 3.1.1.5), encoded by ERIC2_RS15225 and ERIC2_RS08850.
- 2 H+ + Glycerol-3-phosphate + Octadecenoyl-ACP -> ACP + 1-octadec-11-enoyl-sn-glycerol 3-phosphate in the cytosol. glycerol-3-phosphate acyltransferase (C18:1) (EC 2.3.1.15), encoded by ERIC2_RS10515 and ERIC2_RS06440.
- H+ + Octadecenoyl-ACP + 1-octadec-11-enoyl-sn-glycerol 3-phosphate -> ACP + 1,2-dioctadec-11-enoyl-sn-glycerol 3-phosphate in the cytosol. 1-octadec-7-enoyl-sn-glycerol 3-phosphate O-acyltransferase (n-C18:1) (EC 2.3.1.51), encoded by ERIC2_RS06405.
- CTP + 1,2-dioctadec-11-enoyl-sn-glycerol 3-phosphate <-> PPi + H+ + CDP-1,2-dioctadec-11-enoylglycerol in the cytosol. CDP-diacylglycerol synthetase (n-C18:1) (EC 2.7.7.41), encoded by ERIC2_RS10125.
- L-Serine + CDP-1,2-dioctadec-11-enoylglycerol -> CMP + 2 H+ + phosphatidylserine dioctadec-11-enoyl in the cytosol. Phosphatidylserine syntase (n-C18:1) (EC 2.7.8.8), encoded by ERIC2_RS18520.
- 2 H+ + phosphatidylserine dioctadec-11-enoyl <-> CO2 + phosphatidylethanolamine dioctadec-11-enoyl in the cytosol. Phosphatidylserine decarboxylase (n-C18:1) (EC 4.1.1.65), encoded by ERIC2_RS13985.
- Glycerol-3-phosphate + CDP-1,2-ditetradec-7-enoylglycerol <-> CMP + Phosphatidylglycerophosphate ditetradec-7-enoyl in the cytosol. Phosphatidylglycerol synthase (n-C14:1) (EC 2.7.8.5), encoded by ERIC2_RS00395 and ERIC2_RS09935.
- H2O + Phosphatidylglycerophosphate ditetradec-7-enoyl -> Phosphate + H+ + Phosphatidylglycerol ditetradec-7-enoyl in the cytosol. phosphatidylglycerol phosphate phosphatase (n-C14:1) (EC 3.1.3.27), encoded by ERIC2_RS08510.
- H2O + 2-tetradecanoyl-sn-glycerol 3-phosphate <-> 2 H+ + Glycerol-3-phosphate + Myristic acid in the cytosol. Lysophospholipase L2 (2-acylglycerophosphotidate, n-C14:0) (EC 3.1.1.5), encoded by ERIC2_RS15225 and ERIC2_RS08850.
- 2 H+ + Glycerol-3-phosphate + Tetradecenoyl-ACP -> ACP + 1-tetradec-7-enoyl-sn-glycerol 3-phosphate in the cytosol. glycerol-3-phosphate acyltransferase (C14:1) (EC 2.3.1.15), encoded by ERIC2_RS10515 and ERIC2_RS06440.
- H2O + 1-tetradec-7-enoyl-sn-glycerol 3-phosphate -> 2 H+ + Glycerol-3-phosphate + tetradecenoate in the cytosol. Lysophospholipase L1 (2-acylglycerophosphotidate, n-C14:1) (periplasm) (EC 3.1.1.5), encoded by ERIC2_RS15225 and ERIC2_RS08850.
- 2 H+ + Glycerol-3-phosphate + Hexadecenoyl-ACP -> ACP + 1-hexadec-9-enoyl-sn-glycerol 3-phosphate in the cytosol. glycerol-3-phosphate acyltransferase (C16:1) (EC 2.3.1.15), encoded by ERIC2_RS10515 and ERIC2_RS06440.
- H+ + Hexadecenoyl-ACP + 1-hexadec-9-enoyl-sn-glycerol 3-phosphate -> ACP + 1,2-dihexadec-9-enoyl-sn-glycerol 3-phosphate in the cytosol. 1-hexadec-7-enoyl-sn-glycerol 3-phosphate O-acyltransferase (n-C16:1) (EC 2.3.1.51), encoded by ERIC2_RS06405.
- CTP + 1,2-dihexadec-9-enoyl-sn-glycerol 3-phosphate <-> PPi + H+ + CDP-1,2-dihexadec-9-enoylglycerol in the cytosol. CDP-diacylglycerol synthetase (n-C16:1) (EC 2.7.7.41), encoded by ERIC2_RS10125.
- L-Serine + CDP-1,2-dihexadec-9-enoylglycerol -> CMP + 2 H+ + phosphatidylserine dihexadec-9-enoyl in the cytosol. Phosphatidylserine syntase (n-C16:1) (EC 2.7.8.8), encoded by ERIC2_RS18520.
- 2 H+ + phosphatidylserine dihexadec-9-enoyl <-> CO2 + phosphatidylethanolamine dihexadec-9enoyl in the cytosol. Phosphatidylserine decarboxylase (n-C16:1) (EC 4.1.1.65), encoded by ERIC2_RS13985.
- Glycerol-3-phosphate + CDP-1,2-dihexadec-9-enoylglycerol <-> CMP + Phosphatidylglycerophosphate dihexadec-9-enoyl in the cytosol. Phosphatidylglycerol synthase (n-C16:1) (EC 2.7.8.5), encoded by ERIC2_RS00395 and ERIC2_RS09935.
- H2O + Phosphatidylglycerophosphate dihexadec-9-enoyl -> Phosphate + H+ + Phosphatidylglycerol dihexadec-9-enoyl in the cytosol. phosphatidylglycerol phosphate phosphatase (n-C16:1) (EC 3.1.3.27), encoded by ERIC2_RS08510.
- H2O + 1-hexadec-9-enoyl-sn-glycerol 3-phosphate <-> 2 H+ + Glycerol-3-phosphate + hexadecenoate in the cytosol. Lysophospholipase L1 (2-acylglycerophosphotidate, n-C16:1) (periplasm) (EC 3.1.1.5), encoded by ERIC2_RS15225 and ERIC2_RS08850.
- 2 H+ + Glycerol-3-phosphate + Palmitoyl-ACP -> ACP + 1-hexadecanoyl-sn-glycerol 3-phosphate in the cytosol. glycerol-3-phosphate acyltransferase (C16:0) (EC 2.3.1.15), encoded by ERIC2_RS10515 and ERIC2_RS06440.
- H+ + Palmitoyl-ACP + 1-hexadecanoyl-sn-glycerol 3-phosphate -> ACP + 1,2-dihexadecanoyl-sn-glycerol 3-phosphate in the cytosol. 1-hexadecanoyl-sn-glycerol 3-phosphate O-acyltransferase (n-C16:0) (EC 2.3.1.51), encoded by ERIC2_RS06405.
- CTP + 1,2-dihexadecanoyl-sn-glycerol 3-phosphate <-> PPi + H+ + CDP-1,2-dihexadecanoylglycerol in the cytosol. CDP-diacylglycerol synthetase (n-C16:0) (EC 2.7.7.41), encoded by ERIC2_RS10125.
- L-Serine + CDP-1,2-dihexadecanoylglycerol -> CMP + 2 H+ + phosphatidylserine dihexadecanoyl in the cytosol. Phosphatidylserine syntase (n-C16:0) (EC 2.7.8.8), encoded by ERIC2_RS18520.
- 2 H+ + phosphatidylserine dihexadecanoyl <-> CO2 + phosphatidylethanolamine dihexadecanoyl in the cytosol. Phosphatidylserine decarboxylase (n-C16:0) (EC 4.1.1.65), encoded by ERIC2_RS13985.
- CTP + Glycerol-3-phosphate -> PPi + CDPglycerol in the cytosol. CTP:sn-glycerol-3-phosphate cytidylyltransferase (EC 2.7.7.39), no gene assigned. KEGG R00856.
- H2O + 1-Acyl-sn-glycero-3-phosphoglycerol hexadec-9-enoyl <-> H+ + Glycerophosphoglycerol + hexadecenoate in the cytosol. Lysophospholipase L1 (2-acylglycerophosphoglycerol, n-C16:1) (periplasm) (EC 3.1.1.5), encoded by ERIC2_RS15225 and ERIC2_RS08850.
- H2O + Glycerophosphoglycerol -> H+ + Glycerol-3-phosphate + Glycerol in the cytosol. Glycerophosphodiester phosphodiesterase (Glycerophosphoglycerol) (EC 3.1.4.46), encoded by ERIC2_RS09810 and ERIC2_RS04555.
- H2O + 2-Acyl-sn-glycero-3-phosphoglycerol dodecanoyl <-> H+ + ddca + Glycerophosphoglycerol in the cytosol. Lysophospholipase L2 (2-acylglycerophosphoglycerol, n-C12:0) (EC 3.1.1.5), encoded by ERIC2_RS15225 and ERIC2_RS08850.
- H2O + 1-Acyl-sn-glycero-3-phosphoethanolamine dodecanoyl <-> H+ + Glycerophosphoethanolamine + ddca in the cytosol. Lysophospholipase L1 (2-acylglycerophosphoethanolamine, n-C12:0) (periplasm) (EC 3.1.1.5), encoded by ERIC2_RS15225 and ERIC2_RS08850.
- H2O + 2-Acyl-sn-glycero-3-phosphoethanolamine octadec-11-enoyl <-> H+ + Glycerophosphoethanolamine + octadecenoate in the cytosol. Lysophospholipase L2 (2-acylglycerophosphoethanolamine, n-C18:1) (EC 3.1.1.5), encoded by ERIC2_RS15225 and ERIC2_RS08850.
- H2O + 2-Acyl-sn-glycero-3-phosphoethanolamine tetradecanoyl <-> H+ + Glycerophosphoethanolamine + Myristic acid in the cytosol. Lysophospholipase L2 (2-acylglycerophosphoethanolamine, n-C14:0) (EC 3.1.1.5), encoded by ERIC2_RS15225 and ERIC2_RS08850.
- H2O + 2-Acyl-sn-glycero-3-phosphoethanolamine (n-C18:0) <-> H+ + Glycerophosphoethanolamine + ocdca in the cytosol. Lysophospholipase L2 (2-acylglycerophosphoethanolamine, n-C18:0) (EC 3.1.1.5), encoded by ERIC2_RS15225 and ERIC2_RS08850.
- H2O + 1-Acyl-sn-glycero-3-phosphoethanolamine tetradecanoyl <-> H+ + Glycerophosphoethanolamine + Myristic acid in the cytosol. Lysophospholipase L1 (2-acylglycerophosphoethanolamine, n-C14:0) (periplasm) (EC 3.1.1.5), encoded by ERIC2_RS15225 and ERIC2_RS08850.
- H2O + Glycerophosphoethanolamine -> H+ + Glycerol-3-phosphate + Aminoethanol in the cytosol. sn-Glycero-3-phosphoethanolamine glycerophosphohydrolase (EC 3.1.4.2, 3.1.4.46), encoded by ERIC2_RS09810 and ERIC2_RS04555. KEGG R01470.
- Aminoethanol -> NH3 + Acetaldehyde in the cytosol. ethanolamine ammonia-lyase (acetaldehyde-forming) (EC 4.3.1.7), encoded by ERIC2_RS05255 or ERIC2_RS05260. KEGG R00749.
- H2O + 1-Acyl-sn-glycero-3-phosphoethanolamine hexadecanoyl <-> H+ + Palmitate + Glycerophosphoethanolamine in the cytosol. Lysophospholipase L1 (2-acylglycerophosphoethanolamine, n-C16:0) (periplasm) (EC 3.1.1.5), encoded by ERIC2_RS15225 and ERIC2_RS08850.
- H2O + 1-Acyl-sn-glycero-3-phosphoglycerol hexadecanoyl <-> H+ + Palmitate + Glycerophosphoglycerol in the cytosol. Lysophospholipase L1 (2-acylglycerophosphoglycerol, n-C16:0) (periplasm) (EC 3.1.1.5), encoded by ERIC2_RS15225 and ERIC2_RS08850.
- H2O + 2-Acyl-sn-glycero-3-phosphoglycerol hexadecanoyl <-> H+ + Palmitate + Glycerophosphoglycerol in the cytosol. Lysophospholipase L2 (2-acylglycerophosphoglycerol, n-C16:0) (EC 3.1.1.5), encoded by ERIC2_RS15225 and ERIC2_RS08850.
- H2O + 1-Acyl-sn-glycero-3-phosphoglycerol octadecanoyl <-> H+ + ocdca + Glycerophosphoglycerol in the cytosol. Lysophospholipase L1 (2-acylglycerophosphoglycerol, n-C18:0) (periplasm) (EC 3.1.1.5), encoded by ERIC2_RS15225 and ERIC2_RS08850.
- H2O + 2-Acyl-sn-glycero-3-phosphoglycerol octadecanoyl <-> H+ + ocdca + Glycerophosphoglycerol in the cytosol. Lysophospholipase L2 (2-acylglycerophosphoglycerol, n-C18:0) (EC 3.1.1.5), encoded by ERIC2_RS15225 and ERIC2_RS08850.
- H2O + 1-Acyl-sn-glycero-3-phosphoglycerol tetradec-7-enoyl <-> H+ + Glycerophosphoglycerol + tetradecenoate in the cytosol. Lysophospholipase L1 (2-acylglycerophosphoglycerol, n-C14:1) (periplasm) (EC 3.1.1.5), encoded by ERIC2_RS15225 and ERIC2_RS08850.
- H2O + 2-Acyl-sn-glycero-3-phosphoglycerol tetradecanoyl <-> H+ + Glycerophosphoglycerol + Myristic acid in the cytosol. Lysophospholipase L2 (2-acylglycerophosphoglycerol, n-C14:0) (EC 3.1.1.5), encoded by ERIC2_RS15225 and ERIC2_RS08850.
- H2O + 2-Acyl-sn-glycero-3-phosphoglycerol octadec-11-enoyl <-> H+ + Glycerophosphoglycerol + octadecenoate in the cytosol. Lysophospholipase L2 (2-acylglycerophosphoglycerol, n-C18:1) (EC 3.1.1.5), encoded by ERIC2_RS15225 and ERIC2_RS08850.
- H2O + 1-Acyl-sn-glycero-3-phosphoglycerol dodecanoyl <-> H+ + ddca + Glycerophosphoglycerol in the cytosol. Lysophospholipase L1 (2-acylglycerophosphoglycerol, n-C12:0) (periplasm) (EC 3.1.1.5), encoded by ERIC2_RS15225 and ERIC2_RS08850.
- H2O + 1-Acyl-sn-glycero-3-phosphoglycerol tetradecanoyl <-> H+ + Glycerophosphoglycerol + Myristic acid in the cytosol. Lysophospholipase L1 (2-acylglycerophosphoglycerol, n-C14:0) (periplasm) (EC 3.1.1.5), encoded by ERIC2_RS15225 and ERIC2_RS08850.
- H2O + 1-Acyl-sn-glycero-3-phosphoglycerol octadec-11-enoyl <-> H+ + Glycerophosphoglycerol + octadecenoate in the cytosol. Lysophospholipase L1 (2-acylglycerophosphoglycerol, n-C18:1) (periplasm) (EC 3.1.1.5), encoded by ERIC2_RS15225 and ERIC2_RS08850.
- H2O + 2-Acyl-sn-glycero-3-phosphoglycerol hexadec-9-enoyl <-> H+ + Glycerophosphoglycerol + hexadecenoate in the cytosol. Lysophospholipase L2 (2-acylglycerophosphoglycerol, n-C16:1) (EC 3.1.1.5), encoded by ERIC2_RS15225 and ERIC2_RS08850.
- H2O + 2-Acyl-sn-glycero-3-phosphoethanolamine hexadec-9-enoyl <-> H+ + Glycerophosphoethanolamine + hexadecenoate in the cytosol. Lysophospholipase L2 (2-acylglycerophosphoethanolamine, n-C16:1) (EC 3.1.1.5), encoded by ERIC2_RS15225 and ERIC2_RS08850.
- H2O + 1-Acyl-sn-glycero-3-phosphoethanolamine tetradec-7-enoyl <-> H+ + Glycerophosphoethanolamine + tetradecenoate in the cytosol. Lysophospholipase L1 (2-acylglycerophosphoethanolamine, n-C14:1) (periplasm) (EC 3.1.1.5), encoded by ERIC2_RS15225 and ERIC2_RS08850.
- H+ + Tetradecenoyl-ACP + 1-tetradec-7-enoyl-sn-glycerol 3-phosphate -> ACP + 1,2-ditetradec-7-enoyl-sn-glycerol 3-phosphate in the cytosol. 1-tetradec-7-enoyl-sn-glycerol 3-phosphate O-acyltransferase (n-C14:1) (EC 2.3.1.51), encoded by ERIC2_RS06405.
- CTP + 1,2-ditetradec-7-enoyl-sn-glycerol 3-phosphate <-> PPi + H+ + CDP-1,2-ditetradec-7-enoylglycerol in the cytosol. CDP-diacylglycerol synthetase (n-C14:1) (EC 2.7.7.41), encoded by ERIC2_RS10125.
- L-Serine + CDP-1,2-ditetradec-7-enoylglycerol -> CMP + 2 H+ + phosphatidylserine ditetradec-7-enoyl in the cytosol. Phosphatidylserine syntase (n-C14:1) (EC 2.7.8.8), encoded by ERIC2_RS18520.
- 2 H+ + phosphatidylserine ditetradec-7-enoyl <-> CO2 + phosphatidylethanolamine ditetradec-7-enoyl in the cytosol. Phosphatidylserine decarboxylase (n-C14:1) (EC 4.1.1.65), encoded by ERIC2_RS13985.
- 2 H+ + Octadecanoyl-ACP + 1-octadecanoyl-sn-glycerol 3-phosphate -> ACP + 1,2-dioctadecanoyl-sn-glycerol 3-phosphate in the cytosol. 1-octadecanoyl-sn-glycerol 3-phosphate O-acyltransferase (n-C18:0) (EC 2.3.1.51), encoded by ERIC2_RS06405.
- CTP + 1,2-dioctadecanoyl-sn-glycerol 3-phosphate <-> PPi + H+ + CDP-1,2-dioctadecanoylglycerol in the cytosol. CDP-diacylglycerol synthetase (n-C18:0) (EC 2.7.7.41), encoded by ERIC2_RS10125.
- L-Serine + CDP-1,2-dioctadecanoylglycerol -> CMP + 2 H+ + phosphatidylserine dioctadecanoyl in the cytosol. Phosphatidylserine syntase (n-C18:0) (EC 2.7.8.8), encoded by ERIC2_RS18520.
- 2 H+ + phosphatidylserine dioctadecanoyl <-> CO2 + phosphatidylethanolamine dioctadecanoyl in the cytosol. Phosphatidylserine decarboxylase (n-C18:0) (EC 4.1.1.65), encoded by ERIC2_RS13985.
- ADP + 1,2-dioctadecanoyl-sn-glycerol 3-phosphate -> ATP + 1,2-Diacyl-sn-glycerol dioctadecanoyl in the cytosol. diacylglycerol kinase (n-C18:0) (EC 2.7.1.107), no gene assigned.
- H2O + Glycerophosphocholine -> H+ + Glycerol-3-phosphate + Choline in the cytosol. sn-Glycero-3-phosphocholine glycerophosphohydrolase (EC 3.1.4.2, 3.1.4.46), encoded by ERIC2_RS09810 and ERIC2_RS04555. KEGG R01030.
- H2O + 2-Acyl-sn-glycero-3-phosphoglycerol tetradec-7-enoyl -> H+ + Glycerophosphoglycerol + tetradecenoate in the cytosol. Lysophospholipase L2 (2-acylglycerophosphoglycerol, n-C14:1) (EC 3.1.1.5), encoded by ERIC2_RS15225 and ERIC2_RS08850.
- H2O + 2-Acyl-sn-glycero-3-phosphoethanolamine tetradec-7-enoyl -> H+ + Glycerophosphoethanolamine + tetradecenoate in the cytosol. Lysophospholipase L2 (2-acylglycerophosphoethanolamine, n-C14:1) (EC 3.1.1.5), encoded by ERIC2_RS15225 and ERIC2_RS08850.
- H2O + H+ + L-2-Lysophosphatidylethanolamine -> Glycerophosphoethanolamine + ocdca in the cytosol. Lysophospholipase L1 (2-acylglycerophosphoethanolamine, n-C18:0) (periplasm) (EC 3.1.1.5), encoded by ERIC2_RS15225 and ERIC2_RS08850.
- H2O + 2-tetradec-7-enoyl-sn-glycerol 3-phosphate -> 2 H+ + Glycerol-3-phosphate + tetradecenoate in the cytosol. Lysophospholipase L2 (2-acylglycerophosphotidate, n-C14:1) (EC 3.1.1.5), encoded by ERIC2_RS15225 and ERIC2_RS08850.

Genes: ERIC2_RS15225, ERIC2_RS08850, ERIC2_RS06405, ERIC2_RS05255, ERIC2_RS05260, ERIC2_RS10125, ERIC2_RS18520, ERIC2_RS09810, ERIC2_RS04555, ERIC2_RS13985, ERIC2_RS08510, ERIC2_RS06445, ERIC2_RS10515, ERIC2_RS06440, ERIC2_RS00395, ERIC2_RS09935

Subsystem: Glycerophospholipid metabolism